Tyrosine metabolism in Saccharomyces cerevisiae S288C
Subsystem of The Consensus Genome-Scale Metabolic Model of Yeast (hongzhonglu/digital_cell_course), a genome-scale metabolic model of Saccharomyces cerevisiae S288C. It holds 9 reactions and 7 genes.

- H+ + indol-3-ylacetaldehyde + NADH → NAD + tryptophol in the cytoplasm. aldehyde dehydrogenase (tryptophol, NAD) (EC 1.1.1.-, 1.1.1.1, 1.1.1.284), encoded by ADH5 [YBR145W] or SFA1 [YDL168W] or ADH1 [YOL086C]. PMID 12702265. KEGG R02679; MetaNetX MNXR95724.
- H+ + indol-3-ylacetaldehyde + NADH → NAD + tryptophol in the mitochondrion. aldehyde dehydrogenase (tryptophol, NAD) (EC 1.1.1.1), encoded by ADH4 [YGL256W] or ADH3 [YMR083W]. PMID 12499363. KEGG R02679; MetaNetX MNXR95724.
- 3-(4-hydroxyphenyl)pyruvate + L-glutamate ⇌ 2-oxoglutarate + L-tyrosine in the cytoplasm. tyrosine transaminase (EC 2.6.1.39, 2.6.1.57), encoded by ARO8 [YGL202W]. PMID 9491082, 9491083. KEGG R00734; MetaNetX MNXR105000.
- 3-(4-hydroxyphenyl)pyruvate + L-glutamate → 2-oxoglutarate + L-tyrosine in the peroxisome. tyrosine transaminase (EC 2.6.1.1), encoded by AAT2 [YLR027C]. KEGG R00734; MetaNetX MNXR105000.
- H2O + O(4)-phospho-L-tyrosine → L-tyrosine + phosphate in the cytoplasm. acid phosphatase / phosphotransferase, no gene assigned. MetaNetX MNXR104998. added after the Biolog update (PR #149); rhea:30863;O(4)-phospho-L-tyrosine_P Source
- 3-(4-hydroxyphenyl)pyruvate + oxygen → CO2 + homogentisate in the cytoplasm. 4-Hydroxyphenylpyruvate:oxygen oxidoreductase (hydroxylating,decarboxylating) (EC 1.13.11.27), no gene assigned. KEGG R02521; MetaNetX MNXR94843. added after the Biolog update (PR #149); rhea:16189;L-tyrosine_N Source
- oxygen + homogentisate → H+ + 4-maleylacetoacetate in the cytoplasm. Homogentisate:oxygen 1,2-oxidoreductase (decyclizing) (EC 1.13.11.5), no gene assigned. KEGG R02519; MetaNetX MNXR100628. added after the Biolog update (PR #149); rhea:15449;L-tyrosine_N Source
- 4-maleylacetoacetate → 4-fumarylacetoacetate in the cytoplasm. 4-Maleylacetoacetate cis-trans-isomerase (EC 5.2.1.2), no gene assigned. KEGG R03181; MetaNetX MNXR101325. added after the Biolog update (PR #149); rhea:14817;L-tyrosine_N Source
- H2O + 4-fumarylacetoacetate → fumarate + H+ + acetoacetate in the cytoplasm. 4-fumarylacetoacetate fumarylhydrolase (EC 3.7.1.2), no gene assigned. KEGG R01364; MetaNetX MNXR99706. added after the Biolog update (PR #149); rhea:10244;L-tyrosine_N Source

Genes: ADH5, SFA1, ADH1, ADH4, ADH3, ARO8, AAT2